AGORA2 Bacillus cereus BAG6O 2: Selenoamino acid metabolism
Organism: Bacillus cereus BAG6O 2
4 reactions and 17 genes.

- H2O + selenomethionine ⇌ 2-Oxobutanoate + Methaneselenol + Ammonium in the cytosol. Cystathionine Gamma-Lyase (EC 4.4.1.1), encoded by 1053193.3.1932.peg.
- H2O + Se-Adenosylselenohomocysteine → Adenosine + Selenohomocysteine in the cytosol. Se-Adenosylselenohomocysteine Hydrolase (EC 3.3.1.1), encoded by WP_002202583.1 or WP_002107274.1 or IEM_RS18545 or IEM_RS02555 or WP_002201224.1 or WP_002113493.1 or IEM_RS22930 or WP_002202087.1 or WP_002110465.1 or IEM_RS02550 or WP_002202137.1.
- Selenohomocysteine + L-serine → H2O + Selenocystathionine in the cytosol. Selanocystathionine Beta-Synthase (EC 4.2.1.22), encoded by IEM_RS09350.
- Selenophosphate + L-Seryl-tRNA(Sec) → H+ + phosphate + L-Selenocysteinyl-tRNA(Sec) in the cytosol. selenocysteine synthase (EC 2.9.1.1), encoded by WP_002089534.1 or IEM_RS05625 or IEM_RS12805 or WP_033714008.1.

Genes: 1053193.3.1932.peg, WP_002202583.1, WP_002107274.1, IEM_RS18545, IEM_RS02555, WP_002201224.1, WP_002113493.1, IEM_RS22930, WP_002202087.1, WP_002110465.1, IEM_RS02550, WP_002202137.1, WP_002089534.1, IEM_RS05625, IEM_RS12805, WP_033714008.1, IEM_RS09350